Amino sugar and nucleotide sugar metabolism in Roseburia sp. CAG:100 / Lachnospiraceae bacterium CIM:MAG 54 (metagenomic species pangenome msp_0074)
Subsystem of Gut microbiome atlas model msp_0074, a genome-scale metabolic model of Roseburia sp. CAG:100 / Lachnospiraceae bacterium CIM:MAG 54 (metagenomic species pangenome msp_0074). It holds 28 reactions.
The model file names no subsystems; reactions are grouped by the subsystem or pathway that their identifiers have in BiGG, VMH, KEGG or MetaCyc, so a group may be only a fragment of its pathway.

1. Hexosaminidase (rxn00016), EC 3.2.1.52
   H2O + Chitobiose -> 2 N-Acetyl-D-glucosamine  (cytosol)

2. ATP:N-acetyl-D-glucosamine 6-phosphotransferase (rxn00892), EC 2.7.1.59
   ATP + N-Acetyl-D-glucosamine -> ADP + N-Acetyl-D-glucosamine 6-phosphate  (cytosol)

3. N-Acetyl-D-glucosamine-6-phosphate amidohydrolase (rxn01484), EC 3.5.1.25
   H2O + N-Acetyl-D-glucosamine 6-phosphate -> Acetate + D-Glucosamine phosphate  (cytosol)

4. D-Glucosamine-6-phosphate ketol-isomerase(deaminating) (rxn00552), EC 3.5.99.6
   H2O + D-Glucosamine phosphate <-> NH3 + D-fructose-6-phosphate  (cytosol)

5. D-Glucosamine 1-phosphate 1,6-phosphomutase (rxn01485), EC 5.4.2.10, 5.4.2.2
   D-Glucosamine1-phosphate <-> D-Glucosamine phosphate  (cytosol)

6. N-Acyl-D-glucosamine 2-epimerase (rxn00897), EC 5.1.3.8
   N-Acetyl-D-glucosamine <-> N-Acetyl-D-mannosamine  (cytosol)

7. N-Acetylneuraminate pyruvate-lyase (pyruvate-phosphorylating) (rxn01316), EC 2.5.1.56, 4.1.3.19
   H2O + Phosphoenolpyruvate + N-Acetyl-D-mannosamine -> Phosphate + H+ + Neu5Ac  (cytosol)

8. CTP:N-acylneuraminate cytidylyltransferase (rxn00827), EC 2.7.7.43
   CTP + Neu5Ac -> PPi + CMP-N-acetylneuraminate  (cytosol)

9. Protein-N(pai)-phosphohistidine:sugar N(pai)-phosphotransferase (rxn06883), EC 2.7.1.69
   H+ + N-Acetyl-D-glucosamine + Protein N-pros-phosphohistidine -> N-Acetyl-D-glucosamine 6-phosphate + Protein histidine  (cytosol)

10. Protein-N(pai)-phosphohistidine:sugar N(pai)-phosphotransferase (rxn14191), EC 2.7.1.69
   N-Acetylmuramate + Protein N-pros-phosphohistidine <-> Protein histidine + MurNAc 6-phosphate  (cytosol)

11. N-acetylmuramate 6-phosphate hydrolase (rxn08044), EC 4.2.1.126
   H2O + MurNAc 6-phosphate -> D-Lactate + N-Acetyl-D-glucosamine 6-phosphate  (cytosol)

12. ATP:D-glucosamine phosphotransferase (rxn01439), EC 2.7.1.1, 2.7.1.8
   ATP + GLUM -> ADP + D-Glucosamine phosphate  (cytosol)

13. CDPglucose 4,6-hydro-lyase (rxn01750), EC 4.2.1.45
   CDP-glucose -> H2O + CDP-4-dehydro-6-deoxy-D-glucose  (cytosol)

14. CDP-4-dehydro-3,6-dideoxy-D-glucose:NAD+ 3-oxydoreductase (rxn02432), EC 1.17.1.1
   NADH + H+ + CDP-4-dehydro-6-deoxy-D-glucose -> H2O + NAD + CDP-4-dehydro-3,6-dideoxy-D-glucose  (cytosol)

15. rxn02974, EC 1.-.-.-, 1.1.1.342
   NADPH + H+ + CDP-4-dehydro-3,6-dideoxy-D-glucose -> NADP + CDPparatose  (cytosol)

16. CDP-4-dehydro-3,6-dideoxy-D-glucose:NADP+ 3-oxydoreductase (rxn02433), EC 1.17.1.1
   NADPH + H+ + CDP-4-dehydro-6-deoxy-D-glucose -> H2O + NADP + CDP-4-dehydro-3,6-dideoxy-D-glucose  (cytosol)

17. CTP:N-acylneuraminate cytidylyltransferase (rxn02943), EC 2.7.7.43
   CTP + NeuNGc -> PPi + CMP-NeuNGc  (cytosol)

18. N-Acetylneuraminate 9-phosphate pyruvate-lyase (rxn03064), EC 2.5.1.56, 2.5.1.57
   H2O + Phosphoenolpyruvate + N-Acetylmannosamine 6-phosphate -> Phosphate + H+ + N-Acetylneuraminate 9-phosphate  (cytosol)

19. Acetyl-CoA:D-glucosamine-1-phosphate N-acetyltransferase (rxn03638), EC 2.3.1.157, 2.3.1.4
   Acetyl-CoA + D-Glucosamine1-phosphate -> CoA + H+ + N-Acetyl-D-glucosamine1-phosphate  (cytosol)

20. UTP:N-acetyl-alpha-D-glucosamine-1-phosphate uridylyltransferase (rxn00293), EC 2.7.7.23
   UTP + N-Acetyl-D-glucosamine1-phosphate <-> PPi + UDP-N-acetylglucosamine  (cytosol)

21. UDP-N-acetyl-D-glucosamine 4-epimerase (rxn00295), EC 5.1.3.7
   UDP-N-acetylglucosamine <-> UDP-N-acetyl-D-galactosamine  (cytosol)

22. rxn04703, EC 1.1.1.-
   H2O + 2 NAD + UDP-N-acetyl-D-galactosamine -> 2 NADH + 3 H+ + UDP-N-acetyl-D-galactosaminuronic acid  (cytosol)

23. UDP-N-acetyl-D-glucosamine 2-epimerase (rxn00297), EC 5.1.3.14
   UDP-N-acetylglucosamine <-> UDP-N-acetyl-D-mannosamine  (cytosol)

24. rxn01953, EC 3.1.4.-, 5.1.3.14
   H2O + UDP-N-acetyl-D-mannosamine -> UDP + N-Acetyl-D-mannosamine  (cytosol)

25. Phosphoenolpyruvate:UDP-N-acetyl-D-glucosamine (rxn00461), EC 2.5.1.7
   UDP-N-acetylglucosamine + Phosphoenolpyruvate <-> Phosphate + H+ + UDP-N-acetylglucosamine enolpyruvate  (cytosol)

26. UDP-N-acetylmuramate:NADP+ oxidoreductase (rxn02284), EC 1.1.1.158
   NADH + H+ + UDP-N-acetylglucosamine enolpyruvate -> NAD + UDP-MurNAc  (cytosol)

27. UDP-N-acetylmuramate:NADP+ oxidoreductase (rxn02285), EC 1.1.1.158
   NADPH + H+ + UDP-N-acetylglucosamine enolpyruvate -> NADP + UDP-MurNAc  (cytosol)

28. rxn07476, EC 2.7.8.-
   Undecaprenylphosphate + UDP-L-Ara4FN <-> UDP + Undecaprenyl phosphate alpha-L-Ara4FN  (cytosol)